One subsystem of . (ModelSEED/MicrobiomeNotebooks), a genome-scale metabolic model of Holdemanella biformis DSM 3989: 6 reactions and 5 genes.
The model file names no subsystems; reactions are grouped by the subsystem or pathway that their identifiers have in BiGG, VMH, KEGG or MetaCyc, so a group may be only a fragment of its pathway.

- ATP + Glucose-1-phosphate => PPi + ADPglucose in the cytosol. ATP:alpha-D-glucose-1-phosphate adenylyltransferase (EC 2.7.7.27), encoded by KJCAKO_05650 and KJCAKO_05645.
- beta-D-Glucose 1-phosphate <=> beta-D-Glucose 6-phosphate in the cytosol. beta-D-Glucose 1-phosphate 1,6-phosphomutase (EC 5.4.2.6), encoded by KJCAKO_06085.
- Maltose + Amylotriose <=> D-Glucose + Maltotetraose in the cytosol. Amylomaltase (maltotriose) (EC 2.4.1.25, 2.4.1.8, 3.2.1.20), encoded by KJCAKO_08025.
- Maltose + Maltotetraose <=> D-Glucose + Maltopentaose in the cytosol. Amylomaltase (maltotetraose) (EC 2.4.1.25, 2.4.1.8, 3.2.1.20), encoded by KJCAKO_08025.
- Maltose + Maltopentaose <=> D-Glucose + Maltohexaose in the cytosol. Amylomaltase (maltopentaose) (EC 2.4.1.25, 2.4.1.8, 3.2.1.20), encoded by KJCAKO_08025.
- H2O + maltose-6-phosphate => D-Glucose + D-glucose-6-phosphate in the cytosol. Maltose-6'-phosphate 6-phosphoglucohydrolase (EC 3.2.1.122), encoded by KJCAKO_02410.

Subsystem: Starch and sucrose metabolism